One subsystem of Lactobacillus plantarum strain 5-2 (Tjmoutinho/Lactobacillus), a genome-scale metabolic model of Lactiplantibacillus plantarum: 14 reactions and 14 genes.
The model file names no subsystems; reactions are grouped by the subsystem or pathway that their identifiers have in BiGG, VMH, KEGG or MetaCyc, so a group may be only a fragment of its pathway.

- 2-Oxoglutarate + L-histidinol-phosphate <=> L-Glutamate + imidazole acetol-phosphate in the cytosol. 5-Amino-2-oxopentanoate:2-oxoglutarate aminotransferase (EC 2.6.1.9), encoded by 1590_._152_._peg_._2227.
- L-Glutamate + Formamide => H2O + N-Formimino-L-glutamate in the cytosol. N-Formimino-L-glutamate formiminohydrolase (EC 3.5.3.8), encoded by 1590_._152_._peg_._2365.
- L-Glutamate + 5-Formiminotetrahydrofolate <=> Tetrahydrofolate + N-Formimino-L-glutamate in the cytosol. 5-Formiminotetrahydrofolate:L-glutamate N-formiminotransferase (EC 2.1.2.5), encoded by 1590_._152_._peg_._1373.
- ATP + PRPP => PPi + H+ + Phosphoribosyl-ATP in the cytosol. 1-(5-phospho-D-ribosyl)-ATP:diphosphate phospho-alpha-D-ribosyl-transferase (EC 2.4.2.17), encoded by 1590_._152_._peg_._2236.
- H2O + Phosphoribosyl-ATP => PPi + 2 H+ + Phosphoribosyl-AMP in the cytosol. Phosphoribosyl-ATP pyrophosphohydrolase (EC 3.6.1.31), encoded by 1590_._152_._peg_._2228 and 1590_._152_._peg_._2229.
- H2O + Phosphoribosyl-AMP <=> phosphoribosylformiminoaicar-phosphate in the cytosol. 1-(5-phospho-D-ribosyl)-AMP 1,6-hydrolase (EC 3.5.4.19), encoded by 1590_._152_._peg_._2228 and 1590_._152_._peg_._2229.
- H+ + phosphoribosylformiminoaicar-phosphate <=> phosphoribulosylformimino-AICAR-phosphate in the cytosol. N-(5'-Phospho-D-ribosylformimino)-5-amino-1- (5''-phospho-D-ribosyl)-4-imidazolecarboxamide ketol-isomerase (EC 5.3.1.16), encoded by 1590_._152_._peg_._2231.
- L-Glutamine + phosphoribulosylformimino-AICAR-phosphate => L-Glutamate + 2 H+ + D-erythro-imidazol-glycerol-phosphate + AICAR in the cytosol. Imidazole-glycerol-3-phosphate synthase (EC 2.4.2.-, 4.1.3.-, 4.3.2.10), encoded by 1590_._152_._peg_._2230.
- D-erythro-imidazol-glycerol-phosphate => H2O + imidazole acetol-phosphate in the cytosol. D-erythro-1-(Imidazol-4-yl)glycerol 3-phosphate hydro-lyase (EC 4.2.1.19), encoded by 1590_._152_._peg_._2233 or 1590_._152_._peg_._222.
- H2O + L-histidinol-phosphate => Phosphate + L-Histidinol in the cytosol. L-Histidinol-phosphate phosphohydrolase (EC 3.1.3.15), encoded by 1590_._152_._peg_._2237.
- NAD + L-Histidinol <=> NADH + H+ + L-Histidinal in the cytosol. L-Histidinol:NAD+ oxidoreductase (EC 1.1.1.23), encoded by 1590_._152_._peg_._2234 or 1590_._152_._peg_._2234.
- H2O + NAD + L-Histidinal => NADH + 2 H+ + L-Histidine in the cytosol. L-Histidinal:NAD+ oxidoreductase (EC 1.1.1.23), encoded by 1590_._152_._peg_._2234 or 1590_._152_._peg_._2234.
- H2O + Anserine <=> beta-Alanine + 1-Methylhistidine in the cytosol. beta-Alanyl-N(pai)-methyl-L-histidine hydrolase (EC 3.4.13.20, 3.4.13.5), encoded by 1590_._152_._peg_._1987.
- H2O + N-Formyl-L-aspartate <=> L-Aspartate + Formate in the cytosol. N-Formyl-L-aspartate amidohydrolase (EC 3.5.1.15, 3.5.1.8), encoded by 1590_._152_._peg_._2280.

Genes: 1590_._152_._peg_._2227, 1590_._152_._peg_._2236, 1590_._152_._peg_._2237, 1590_._152_._peg_._2234, 1590_._152_._peg_._2228, 1590_._152_._peg_._2229, 1590_._152_._peg_._1987, 1590_._152_._peg_._2231, 1590_._152_._peg_._2280, 1590_._152_._peg_._2230, 1590_._152_._peg_._2365, 1590_._152_._peg_._2233, 1590_._152_._peg_._222, 1590_._152_._peg_._1373

Subsystem: Histidine metabolism